Selenocompound metabolism in Lachnoanaerobaculum saburreum DSM 3986
Subsystem of 887325.3 (emmamglass/ProbioticsAndWomensHealth), a genome-scale metabolic model of Lachnoanaerobaculum saburreum DSM 3986. It holds 8 reactions and 20 genes.
The model file names no subsystems; reactions are grouped by the subsystem or pathway that their identifiers have in BiGG, VMH, KEGG or MetaCyc, so a group may be only a fragment of its pathway.
The model names genes by KEGG entries, such as pcay:FRD00_13355. These are probably homologs, not this organism's own genes.

- Selenate + ATP ⇌ PPi + Adenylylselenate in the cytosol. ATP:selenate adenylyltransferase (EC 2.7.7.4), encoded by pcay:FRD00_13355 or brq:CIT40_27720 or bja:bll1475 or ksc:CD178_02331 or brk:CWS35_01960 or cad:Curi_c25190.
- Selenite + 3 NADPH + 4 H+ ⇌ 3 H2O + 3 NADP + Selenide in the cytosol. Hydrogen selenide:NADP+ oxidoreductase (EC 1.8.1.-, 1.8.1.9), encoded by lua:D4A81_12090 or lua:D4A81_07145 or tfa:BW733_11380.
- H2O + ATP + Selenide ⇌ Selenophosphate + Phosphate + AMP + H+ in the cytosol. Selenide,Water Dikinase (EC 2.7.9.3), encoded by lua:D4A81_03185.
- Methylselenic acid + 2 NADPH + 3 H+ ⇌ Methaneselenol + 2 H2O + 2 NADP in the cytosol. methaneselenol:NADP+ oxidoreductase (EC 1.8.1.9), encoded by lua:D4A81_12090 or lua:D4A81_07145 or tfa:BW733_11380.
- Selenomethionine + H2O ⇌ Methaneselenol + NH3 + 2-Oxobutyrate in the cytosol. Selenomethionine methanethiol-lyase (deaminating) (EC 4.4.1.1, 4.4.1.11), encoded by blz:BLGT_09155.
- O-Phosphorylhomoserine + Selenocysteine ⇌ Phosphate + Selenocystathionine in the cytosol. O-phosphorylhomoserine phosphate-lyase (adding selenocysteine) (EC 2.5.1.48), encoded by lua:D4A81_01645.
- Selenocystathionine + H2O ⇌ NH3 + Pyruvate + Selenohomocysteine in the cytosol. Selenocystathionine L-homocysteine-lyase (deaminating) (EC 4.4.1.8), encoded by clo:HMPREF0868_0274 or meg:DKB62_07530 or lua:D4A81_01650.
- 5-Methyltetrahydropteroyltri-L-glutamate + Selenohomocysteine ⇌ Tetrahydropteroyltri-L-glutamate + Selenomethionine in the cytosol. 5-methyltetrahydropteroyltri-L-glutamate:L-selenohomocysteine Se-methyltransferase (EC 2.1.1.13, 2.1.1.14), encoded by lua:D4A81_08345 or daa:AKL17_2636 or eel:EUBELI_01383 or dtn:DTL3_1751 or bprl:CL2_13150.